Arginine and proline metabolism in Gardnerella vaginalis
Subsystem of 2702.502 (emmamglass/bacterialvaginosis_interactions), a genome-scale metabolic model of Gardnerella vaginalis. It holds 6 reactions and 5 genes.
The model file names no subsystems; reactions are grouped by the subsystem or pathway that their identifiers have in BiGG, VMH, KEGG or MetaCyc, so a group may be only a fragment of its pathway.
Identifiers like lagg:B0E33_10030 are KEGG genes, often of other species, which seem to stand in for this genome's matching genes.

1. 4-Guanidinobutanamide amidohydrolase (rxn38142_c), EC 3.5.1.4
   4-Guanidinobutanamide + H2O -> 4-Guanidinobutanoate + NH3  (cytosol)
   Genes: lagg:B0E33_10030

2. Glutamate-5-Semialdehyde Dehydrogenase, Glyoxysome (rxn34567_c), EC 1.2.1.41
   L-Glutamyl 5-phosphate + NADPH + H+ -> L-Glutamate5-semialdehyde + NADP + Phosphate  (cytosol)
   Genes: gva:HMPREF0424_1018

3. L-Glutamate 5-semialdehyde:NAD+ oxidoreductase (rxn00183_c), EC 1.2.1.88, 1.5.1.12
   L-Glutamate5-semialdehyde + H2O + NAD <-> NADH + L-Glutamate + 2 H+  (cytosol)

4. L-Ornithine Ammonia-Lyase (Cyclizing; L-Proline-Forming) (rxn00471_c), EC 4.3.1.12
   Ornithine -> L-Proline + NH3  (cytosol)
   Genes: car:cauri_1343

5. Proline Racemase (rxn00933_c), EC 5.1.1.4
   L-Proline -> D-Proline  (cytosol)
   Genes: hdi:HDIA_0807

6. rxn05124 (rxn05124_c), EC 1.4.3.-, 1.4.3.M3
   gamma-L-Glutamylputrescine + H2O + O2 -> gamma-glutamyl-gamma-butyraldehyde + H2O2 + NH3  (cytosol)
   Genes: bac:BamMC406_5161